One subsystem of Path2Models BMID000000140357, a genome-scale metabolic model of Selenomonas ruminantium subsp. lactilytica (strain NBRC 103574 / TAM6421): 2 reactions and 2 genes.
The model assigns no subsystems; reactions are grouped by the KEGG pathway of their KEGG reaction, so a group may be only a fragment of its pathway. Arrows are two-way because the pipeline did not curate directions.

reaction | equation | compartment | EC | gene rule | PMID
D-alanine:D-alanine ligase (ADP-forming) | H(+) + D-alanyl-D-alanine + ADP + phosphate ⇌ 2 D-alanine zwitterion + ATP | intracellular | 6.3.2.4 | SELR_04210 | -
alanine racemase | D-alanine zwitterion ⇌ L-alanine zwitterion | intracellular | 5.1.1.1 | SELR_26180 | -

Genes: SELR_04210, SELR_26180

Subsystem: D-Alanine metabolism